Cardiolipin Biosynthesis CL(i-13:0/18:2(9Z,11Z)/i-16:0/i-13:0) (SMP0055125, PW056033)

Organism: Homo sapiens
Category: Disease

Description:
Cardiolipin (CL) is an important component of the inner mitochondrial membrane where it constitutes about 20% of the total lipid composition. It is essential for the optimal function of numerous enzymes that are involved in mitochondrial energy metabolism. (Wikipedia) Cardiolipin biosynthesis occurs mainly in the mitochondria, but there also exists an alternative synthesis route for CDP-diacylglycerol that takes place in the endoplasmic reticulum. This second route may supplement this pathway. All membrane-localized enzymes are coloured dark green in the image. First, dihydroxyacetone phosphate (or glycerone phosphate) from glycolysis is used by the cytosolic enzyme glycerol-3-phosphate dehydrogenase [NAD(+)] to synthesize sn-glycerol 3-phosphate. Second, the mitochondrial outer membrane enzyme glycerol-3-phosphate acyltransferase esterifies an acyl-group to the sn-1 position of sn-glycerol 3-phosphate to form 1-acyl-sn-glycerol 3-phosphate (lysophosphatidic acid or LPA). Third, the enzyme 1-acyl-sn-glycerol-3-phosphate acyltransferase converts LPA into phosphatidic acid (PA or 1,2-diacyl-sn-glycerol 3-phosphate) by esterifying an acyl-group to the sn-2 position of the glycerol backbone. PA is then transferred to the inner mitochondrial membrane to continue cardiolipin synthesis. Fourth, magnesium-dependent phosphatidate cytidylyltransferase catalyzes the conversion of PA into CDP-diacylglycerol. Fifth, CDP-diacylglycerol--glycerol-3-phosphate 3-phosphatidyltransferase synthesizes phosphatidylglycerophosphate (PGP). Sixth, phosphatidylglycerophosphatase and protein-tyrosine phosphatase dephosphorylates PGP to form phosphatidylglycerol (PG). Last, cardiolipin synthase catalyzes the synthesis of cardiolipin by transferring a phosphatidyl group from a second CDP-diacylglycerol to PG. It requires a divalent metal cation cofactor. Newly synthesized cardiolipins undergo remodeling, a process carried out by the enzyme tafazzin. A mutated tafazzin gene disrupts this post-synthetic remodeling and causes Barth syndrome (BTHS), an X-linked human disease (PMID: 16973164). BTHS patients seem to lack acyl specificity and consequently, many potential cardiolipin species can exist (PMID: 16226238).

Reactions:
1. NADH + Dihydroxyacetone phosphate + Hydrogen Ion => NAD + Glycerol 3-phosphate; catalysed by Glycerol-3-phosphate dehydrogenase [NAD(+)], cytoplasmic (GPD1)
2. Isotridecanoyl-CoA + Glycerol 3-phosphate => Coenzyme A + LPA(i-13:0/0:0); catalysed by Glycerol-3-phosphate acyltransferase 1, mitochondrial (GPAM)
3. LPA(i-13:0/0:0) + (9Z,11Z)-Octadecadienoyl-CoA => PA(i-13:0/18:2(9Z,11Z)) + Coenzyme A; catalysed by 1-acyl-sn-glycerol-3-phosphate acyltransferase epsilon (AGPAT5)
4. PA(i-13:0/18:2(9Z,11Z)) + Cytidine triphosphate => CDP-DG(i-13:0/18:2(9Z,11Z)) + Pyrophosphate; catalysed by Phosphatidate cytidylyltransferase 2 (CDS2); EC 2.7.7.41
5. CDP-DG(i-13:0/18:2(9Z,11Z)) + Glycerol 3-phosphate => Cytidine monophosphate + PGP(i-13:0/18:2(9Z,11Z)); catalysed by CDP-diacylglycerol--glycerol-3-phosphate 3-phosphatidyltransferase, mitochondrial (PGS1); EC 2.7.8.5
6. Water + PGP(i-13:0/18:2(9Z,11Z)) => PG(i-13:0/18:2(9Z,11Z)) + Phosphate; catalysed by Phosphatidylglycerophosphatase and protein-tyrosine phosphatase 1 (PTPMT1)
7. CDP-DG(i-16:0/i-13:0) + PG(i-13:0/18:2(9Z,11Z)) => Cytidine monophosphate + CL(i-13:0/18:2(9Z,11Z)/i-16:0/i-13:0); catalysed by Cardiolipin synthase (CRLS1)

Linked pathways:
Glycolysis via Dihydroxyacetone phosphate

Proteins:
Phosphatidate cytidylyltransferase 2 (CDS2, O95674); Cardiolipin synthase (CRLS1, Q9UJA2); CDP-diacylglycerol--glycerol-3-phosphate 3-phosphatidyltransferase, mitochondrial (PGS1, Q32NB8); Glycerol-3-phosphate acyltransferase 1, mitochondrial (GPAM, Q9HCL2); Glycerol-3-phosphate dehydrogenase [NAD(+)], cytoplasmic (GPD1, P21695); Phosphatidylglycerophosphatase and protein-tyrosine phosphatase 1 (PTPMT1, Q8WUK0); 1-acyl-sn-glycerol-3-phosphate acyltransferase epsilon (AGPAT5, Q9NUQ2)

Metabolites:
(9Z,11Z)-Octadecadienoyl-CoA; CDP-DG(i-13:0/18:2(9Z,11Z)); CDP-DG(i-16:0/i-13:0); CL(i-13:0/18:2(9Z,11Z)/i-16:0/i-13:0); Coenzyme A; Cytidine monophosphate; Cytidine triphosphate; Dihydroxyacetone phosphate; Glycerol 3-phosphate; Hydrogen Ion; Isotridecanoyl-CoA; LPA(i-13:0/0:0); NAD; NADH; PA(i-13:0/18:2(9Z,11Z)); PG(i-13:0/18:2(9Z,11Z)); PGP(i-13:0/18:2(9Z,11Z)); Phosphate; Pyrophosphate; Water

References:
PMID 16678169, PMID 21173190, PMID 22409430, PMID 18238778, PMID 16460752, PMID 24549054, PMID 7772607, PMID 14702039, PMID 17974005